A KEGG organism pathway
Organism: Alteromonas stellipolaris LMG 21856 (Prokaryotes > Bacteria > other Gammaproteobacteria > Alteromonas)
Genes are placed on KEGG's reference pathway by orthology. The organism may not use every step.

[Reaction sequence 1]
(1) L-Aspartate => 4-Phospho-L-aspartate. ATP + L-Aspartate <=> ADP + 4-Phospho-L-aspartate (R00480, EC 2.7.2.4). Catalysed by aspartate kinase: AOR13_2775; bifunctional aspartokinase / homoserine dehydrogenase 1: AOR13_376.
(2) 4-Phospho-L-aspartate => L-Aspartate 4-semialdehyde. L-Aspartate 4-semialdehyde + Orthophosphate + NADP+ <=> 4-Phospho-L-aspartate + NADPH + H+ (R02291, EC 1.2.1.11). Catalysed by aspartate-semialdehyde dehydrogenase: AOR13_1031, AOR13_2192.
(3) L-Aspartate 4-semialdehyde => (2S,4S)-4-Hydroxy-2,3,4,5-tetrahydrodipicolinate. L-Aspartate 4-semialdehyde + Pyruvate <=> (2S,4S)-4-Hydroxy-2,3,4,5-tetrahydrodipicolinate + H2O (R10147, EC 4.3.3.7). Catalysed by 4-hydroxy-tetrahydrodipicolinate synthase: AOR13_1647, AOR13_3260.
(4) (2S,4S)-4-Hydroxy-2,3,4,5-tetrahydrodipicolinate => 2,3,4,5-Tetrahydrodipicolinate. 2,3,4,5-Tetrahydrodipicolinate + NAD+ + H2O <=> (2S,4S)-4-Hydroxy-2,3,4,5-tetrahydrodipicolinate + NADH + H+ (R04198, EC 1.17.1.8). Catalysed by 4-hydroxy-tetrahydrodipicolinate reductase: AOR13_2086. Alternatively: 2,3,4,5-Tetrahydrodipicolinate + NADP+ + H2O <=> (2S,4S)-4-Hydroxy-2,3,4,5-tetrahydrodipicolinate + NADPH + H+ (R04199, EC 1.17.1.8). Catalysed by 4-hydroxy-tetrahydrodipicolinate reductase: AOR13_2086.
(5) 2,3,4,5-Tetrahydrodipicolinate => N-Succinyl-2-L-amino-6-oxoheptanedioate. Succinyl-CoA + 2,3,4,5-Tetrahydrodipicolinate + H2O <=> CoA + N-Succinyl-2-L-amino-6-oxoheptanedioate (R04365, EC 2.3.1.117). Catalysed by 2,3,4,5-tetrahydropyridine-2,6-dicarboxylate N-succinyltransferase: AOR13_2551.
(6) N-Succinyl-2-L-amino-6-oxoheptanedioate <=> N-Succinyl-LL-2,6-diaminoheptanedioate. N-Succinyl-LL-2,6-diaminoheptanedioate + 2-Oxoglutarate <=> N-Succinyl-2-L-amino-6-oxoheptanedioate + L-Glutamate (R04475, EC 2.6.1.17). Catalysed by acetylornithine/N-succinyldiaminopimelate aminotransferase: AOR13_3113.
(7) N-Succinyl-LL-2,6-diaminoheptanedioate => LL-2,6-Diaminoheptanedioate. N-Succinyl-LL-2,6-diaminoheptanedioate + H2O <=> Succinate + LL-2,6-Diaminoheptanedioate (R02734, EC 3.5.1.18). Catalysed by succinyl-diaminopimelate desuccinylase: AOR13_2020, AOR13_819.
(8) LL-2,6-Diaminoheptanedioate <=> meso-2,6-Diaminoheptanedioate (R02735, EC 5.1.1.7). Catalysed by diaminopimelate epimerase: AOR13_3305.
(9) meso-2,6-Diaminoheptanedioate => L-Lysine. meso-2,6-Diaminoheptanedioate <=> L-Lysine + CO2 (R00451, EC 4.1.1.20). Catalysed by diaminopimelate decarboxylase: AOR13_3304.

[Further reactions]
* meso-2,6-Diaminoheptanedioate => UDP-N-acetylmuramoyl-L-alanyl-gamma-D-glutamyl-meso-2,6-diaminopimelate. ATP + UDP-N-acetylmuramoyl-L-alanyl-D-glutamate + meso-2,6-Diaminoheptanedioate <=> ADP + Orthophosphate + UDP-N-acetylmuramoyl-L-alanyl-gamma-D-glutamyl-meso-2,6-diaminopimelate (R02788, EC 6.3.2.13). Catalysed by UDP-N-acetylmuramoyl-L-alanyl-D-glutamate--2,6-diaminopimelate ligase: AOR13_423.
* UDP-N-acetylmuramoyl-L-alanyl-gamma-D-glutamyl-meso-2,6-diaminopimelate => UDP-N-acetylmuramoyl-L-alanyl-D-glutamyl-6-carboxy-L-lysyl-D-alanyl-D-alanine. ATP + UDP-N-acetylmuramoyl-L-alanyl-gamma-D-glutamyl-meso-2,6-diaminopimelate + D-Alanyl-D-alanine <=> ADP + Orthophosphate + UDP-N-acetylmuramoyl-L-alanyl-D-glutamyl-6-carboxy-L-lysyl-D-alanyl-D-alanine (R04617, EC 6.3.2.10). Catalysed by UDP-N-acetylmuramoyl-tripeptide--D-alanyl-D-alanine ligase: AOR13_424.
* L-Homoserine <=> L-Aspartate 4-semialdehyde. L-Homoserine + NAD+ <=> L-Aspartate 4-semialdehyde + NADH + H+ (R01773, EC 1.1.1.3). Catalysed by bifunctional aspartokinase / homoserine dehydrogenase 1: AOR13_376.
* L-Homoserine <=> L-Aspartate 4-semialdehyde. L-Homoserine + NADP+ <=> L-Aspartate 4-semialdehyde + NADPH + H+ (R01775, EC 1.1.1.3). Catalysed by bifunctional aspartokinase / homoserine dehydrogenase 1: AOR13_376.

[Compounds on the reference map, across all species]
Acetyl-CoA; 2-Oxoglutarate; L-Lysine; L-Aspartate; L-Homoserine; 2-Oxoadipate; L-Aspartate 4-semialdehyde; N6-(L-1,3-Dicarboxypropyl)-L-lysine; LL-2,6-Diaminoheptanedioate; meso-2,6-Diaminoheptanedioate; L-2-Aminoadipate; (R)-2-Hydroxybutane-1,2,4-tricarboxylate; 4-Phospho-L-aspartate; L-2-Amino-6-oxoheptanedioate; 2,3,4,5-Tetrahydrodipicolinate; (Z)-But-1-ene-1,2,4-tricarboxylate; L-2-Aminoadipate 6-semialdehyde; N6-Acetyl-LL-2,6-diaminoheptanedioate; N-Succinyl-LL-2,6-diaminoheptanedioate; N-Succinyl-2-L-amino-6-oxoheptanedioate; UDP-N-acetylmuramoyl-L-alanyl-gamma-D-glutamyl-meso-2,6-diaminopimelate; UDP-N-acetylmuramoyl-L-alanyl-D-glutamyl-6-carboxy-L-lysyl-D-alanyl-D-alanine; alpha-Aminoadipoyl-S-acyl enzyme; N-Acetyl-L-2-amino-6-oxopimelate; L-2-Aminoadipate adenylate; Homoisocitrate; L-Pyrrolysine; LysW-gamma-L-alpha-aminoadipate; LysW-gamma-L-alpha-aminoadipyl 6-phosphate; LysW-gamma-L-alpha-aminoadipate 6-semialdehyde; LysW-gamma-L-lysine; (2S,4S)-4-Hydroxy-2,3,4,5-tetrahydrodipicolinate; (2R,3R)-3-Methylornithine; (2R,3R)-3-Methylornithinyl-N6-lysine; (2R,3R)-3-Methylglutamyl-5-semialdehyde-N6-lysine

The pathway described above: Lysine biosynthesis - Alteromonas stellipolaris LMG 21856
KEGG pathway asp00300
Class: Metabolism > Amino acid metabolism

[Modules complete in this genome]
* Lysine biosynthesis, succinyl-DAP pathway, aspartate => lysine (M00016)

[Related pathways]
* Glycolysis / Gluconeogenesis; Citrate cycle (TCA cycle); Alanine, aspartate and glutamate metabolism; Glycine, serine and threonine metabolism; Lysine degradation; Peptidoglycan biosynthesis; Pyruvate metabolism
